OptFlux repository model yeast_7.00: Transport (part 2 of 6)
Organism: Saccharomyces cerevisiae S288C
1078 reactions and 214 genes.
The model file names no subsystems; reactions are grouped by the subsystem or pathway that their identifiers have in BiGG, VMH, KEGG or MetaCyc, so a group may be only a fragment of its pathway.

- stearoyl-CoA [cytoplasm] <-> stearoyl-CoA [lipid particle]. stearoyl-CoA transport, cytoplasm-lipid particle, no gene assigned.
- palmitoleoyl-CoA [cytoplasm] <-> palmitoleoyl-CoA [lipid particle]. palmitoleoyl-CoA transport, cytoplasm-lipid particle, no gene assigned.
- 1-phosphatidyl-1D-myo-inositol (1-16:1, 2-16:1) [cytoplasm] <-> 1-phosphatidyl-1D-myo-inositol (1-16:1, 2-16:1) [endoplasmic reticulum membrane]. 1-phosphatidyl-1D-myo-inositol (1-16:1, 2-16:1) transport, cytoplasm-ER membrane, no gene assigned.
- 1-phosphatidyl-1D-myo-inositol (1-16:1, 2-16:1) [endoplasmic reticulum membrane] <-> 1-phosphatidyl-1D-myo-inositol (1-16:1, 2-16:1) [nucleus]. 1-phosphatidyl-1D-myo-inositol (1-16:1, 2-16:1) transport, ER membrane-nucleus, no gene assigned.
- 1-phosphatidyl-1D-myo-inositol (1-16:1, 2-16:1) [endoplasmic reticulum membrane] <-> 1-phosphatidyl-1D-myo-inositol (1-16:1, 2-16:1) [vacuolar membrane]. 1-phosphatidyl-1D-myo-inositol (1-16:1, 2-16:1) transport, ER membrane-vacuolar membrane, no gene assigned.
- 1-phosphatidyl-1D-myo-inositol (1-16:1, 2-16:1) [endoplasmic reticulum membrane] <-> 1-phosphatidyl-1D-myo-inositol (1-16:1, 2-16:1) [cell envelope]. 1-phosphatidyl-1D-myo-inositol (1-16:1, 2-16:1) transport, ER membrane-cell envelope, no gene assigned.
- 1-phosphatidyl-1D-myo-inositol (1-16:1, 2-16:1) [endoplasmic reticulum membrane] <-> 1-phosphatidyl-1D-myo-inositol (1-16:1, 2-16:1) [Golgi membrane]. 1-phosphatidyl-1D-myo-inositol (1-16:1, 2-16:1) transport, ER membrane-Golgi membrane, no gene assigned.
- ceramide-4 (C26) [Golgi] + 1-phosphatidyl-1D-myo-inositol (1-16:1, 2-16:1) [Golgi membrane] -> inositol-P-ceramide D (C26) [Golgi] + diglyceride (1-16:1, 2-16:1) [Golgi membrane]. IPC synthase (PI (1-16:1, 2-16:1) ceramide-4 (C26)), encoded by KEI1 [YDR367W] and AUR1 [YKL004W].
- inositol-P-ceramide D (C26) [Golgi] <-> inositol-P-ceramide D (C26) [endoplasmic reticulum]. IPC transport, no gene assigned.
- ceramide-4 (C24) [Golgi] + 1-phosphatidyl-1D-myo-inositol (1-16:1, 2-16:1) [Golgi membrane] -> diglyceride (1-16:1, 2-16:1) [Golgi membrane] + inositol-P-ceramide D (C24) [Golgi]. IPC synthase (PI (1-16:1, 2-16:1) ceramide-4 (C24)), encoded by KEI1 [YDR367W] and AUR1 [YKL004W].
- inositol-P-ceramide D (C24) [Golgi] <-> inositol-P-ceramide D (C24) [endoplasmic reticulum]. IPC transport, no gene assigned.
- ceramide-3 (C26) [Golgi] + 1-phosphatidyl-1D-myo-inositol (1-16:1, 2-16:1) [Golgi membrane] -> diglyceride (1-16:1, 2-16:1) [Golgi membrane] + inositol-P-ceramide C (C26) [Golgi]. IPC synthase (PI (1-16:1, 2-16:1) ceramide-3 (C26)), encoded by KEI1 [YDR367W] and AUR1 [YKL004W].
- inositol-P-ceramide C (C26) [Golgi] <-> inositol-P-ceramide C (C26) [endoplasmic reticulum]. IPC transport, no gene assigned.
- ceramide-3 (C24) [Golgi] + 1-phosphatidyl-1D-myo-inositol (1-16:1, 2-16:1) [Golgi membrane] -> inositol-P-ceramide C (C24) [Golgi] + diglyceride (1-16:1, 2-16:1) [Golgi membrane]. IPC synthase (PI (1-16:1, 2-16:1) ceramide-3 (C24)), encoded by KEI1 [YDR367W] and AUR1 [YKL004W].
- inositol-P-ceramide C (C24) [Golgi] <-> inositol-P-ceramide C (C24) [endoplasmic reticulum]. IPC transport, no gene assigned.
- ceramide-2 (C24) [Golgi] + 1-phosphatidyl-1D-myo-inositol (1-16:1, 2-16:1) [Golgi membrane] -> diglyceride (1-16:1, 2-16:1) [Golgi membrane] + inositol-P-ceramide B (C24) [Golgi]. IPC synthase (PI (1-16:1, 2-16:1) ceramide-2 (C24)), encoded by KEI1 [YDR367W] and AUR1 [YKL004W].
- inositol-P-ceramide B (C24) [Golgi] <-> inositol-P-ceramide B (C24) [endoplasmic reticulum]. IPC transport, no gene assigned.
- ceramide-2 (C26) [Golgi] + 1-phosphatidyl-1D-myo-inositol (1-16:1, 2-16:1) [Golgi membrane] -> diglyceride (1-16:1, 2-16:1) [Golgi membrane] + inositol-P-ceramide B (C26) [Golgi]. IPC synthase (PI (1-16:1, 2-16:1) ceramide-2 (C26)), encoded by KEI1 [YDR367W] and AUR1 [YKL004W].
- inositol-P-ceramide B (C26) [Golgi] <-> inositol-P-ceramide B (C26) [endoplasmic reticulum]. IPC transport, no gene assigned.
- ceramide-2' (C26) [Golgi] + 1-phosphatidyl-1D-myo-inositol (1-16:1, 2-16:1) [Golgi membrane] -> diglyceride (1-16:1, 2-16:1) [Golgi membrane] + inositol-P-ceramide B' (C26) [Golgi]. IPC synthase (PI (1-16:1, 2-16:1) ceramide-2' (C26)), encoded by KEI1 [YDR367W] and AUR1 [YKL004W].
- inositol-P-ceramide B' (C26) [Golgi] <-> inositol-P-ceramide B' (C26) [endoplasmic reticulum]. IPC transport, no gene assigned.
- ceramide-2' (C24) [Golgi] + 1-phosphatidyl-1D-myo-inositol (1-16:1, 2-16:1) [Golgi membrane] -> diglyceride (1-16:1, 2-16:1) [Golgi membrane] + inositol-P-ceramide B' (C24) [Golgi]. IPC synthase (PI (1-16:1, 2-16:1) ceramide-2' (C24)), encoded by KEI1 [YDR367W] and AUR1 [YKL004W].
- inositol-P-ceramide B' (C24) [Golgi] <-> inositol-P-ceramide B' (C24) [endoplasmic reticulum]. IPC transport, no gene assigned.
- ceramide-1 (C26) [Golgi] + 1-phosphatidyl-1D-myo-inositol (1-16:1, 2-16:1) [Golgi membrane] -> diglyceride (1-16:1, 2-16:1) [Golgi membrane] + inositol-P-ceramide A (C26) [Golgi]. IPC synthase (PI (1-16:1, 2-16:1) ceramide-1 (C26)), encoded by KEI1 [YDR367W] and AUR1 [YKL004W].
- inositol-P-ceramide A (C26) [Golgi] <-> inositol-P-ceramide A (C26) [endoplasmic reticulum]. IPC transport, no gene assigned.
- mannosylinositol phosphorylceramide D (C26) [Golgi] + 1-phosphatidyl-1D-myo-inositol (1-16:1, 2-16:1) [Golgi membrane] -> diglyceride (1-16:1, 2-16:1) [Golgi membrane] + inositol phosphomannosylinositol phosphoceramide D (C26) [Golgi]. inositolphosphotransferase (PI (1-16:1, 2-16:1) MIPC-D (C26)), encoded by IPT1 [YDR072C].
- inositol phosphomannosylinositol phosphoceramide D (C26) [Golgi] <-> inositol phosphomannosylinositol phosphoceramide D (C26) [endoplasmic reticulum]. M(IP)2C transport, no gene assigned.
- ceramide-1 (C24) [Golgi] + 1-phosphatidyl-1D-myo-inositol (1-16:1, 2-16:1) [Golgi membrane] -> diglyceride (1-16:1, 2-16:1) [Golgi membrane] + inositol-P-ceramide A (C24) [Golgi]. IPC synthase (PI (1-16:1, 2-16:1) ceramide-1 (C24)), encoded by KEI1 [YDR367W] and AUR1 [YKL004W].
- inositol-P-ceramide A (C24) [Golgi] <-> inositol-P-ceramide A (C24) [endoplasmic reticulum]. IPC transport, no gene assigned.
- mannosylinositol phosphorylceramide C (C26) [Golgi] + 1-phosphatidyl-1D-myo-inositol (1-16:1, 2-16:1) [Golgi membrane] -> inositol phosphomannosylinositol phosphoceramide C (C26) [Golgi] + diglyceride (1-16:1, 2-16:1) [Golgi membrane]. inositolphosphotransferase (PI (1-16:1, 2-16:1) MIPC-C (C26)), encoded by IPT1 [YDR072C].
- inositol phosphomannosylinositol phosphoceramide C (C26) [Golgi] <-> inositol phosphomannosylinositol phosphoceramide C (C26) [endoplasmic reticulum]. M(IP)2C transport, no gene assigned.
- mannosylinositol phosphorylceramide D (C24) [Golgi] + 1-phosphatidyl-1D-myo-inositol (1-16:1, 2-16:1) [Golgi membrane] -> diglyceride (1-16:1, 2-16:1) [Golgi membrane] + inositol phosphomannosylinositol phosphoceramide D (C24) [Golgi]. inositolphosphotransferase (PI (1-16:1, 2-16:1) MIPC-D (C24)), encoded by IPT1 [YDR072C].
- inositol phosphomannosylinositol phosphoceramide D (C24) [Golgi] <-> inositol phosphomannosylinositol phosphoceramide D (C24) [endoplasmic reticulum]. M(IP)2C transport, no gene assigned.
- 1-phosphatidyl-1D-myo-inositol (1-16:1, 2-16:1) [Golgi membrane] + mannosylinositol phosphorylceramide A (C26) [Golgi] -> diglyceride (1-16:1, 2-16:1) [Golgi membrane] + inositol phosphomannosylinositol phosphoceramide A (C26) [Golgi]. inositolphosphotransferase (PI (1-16:1, 2-16:1) MIPC-A (C26)), encoded by IPT1 [YDR072C].
- inositol phosphomannosylinositol phosphoceramide A (C26) [Golgi] <-> inositol phosphomannosylinositol phosphoceramide A (C26) [endoplasmic reticulum]. M(IP)2C transport, no gene assigned.
- mannosylinositol phosphorylceramide A (C24) [Golgi] + 1-phosphatidyl-1D-myo-inositol (1-16:1, 2-16:1) [Golgi membrane] -> diglyceride (1-16:1, 2-16:1) [Golgi membrane] + inositol phosphomannosylinositol phosphoceramide A (C24) [Golgi]. inositolphosphotransferase (PI (1-16:1, 2-16:1) MIPC-A (C24)), encoded by IPT1 [YDR072C].
- inositol phosphomannosylinositol phosphoceramide A (C24) [Golgi] <-> inositol phosphomannosylinositol phosphoceramide A (C24) [endoplasmic reticulum]. M(IP)2C transport, no gene assigned.
- mannosylinositol phosphorylceramide B' (C26) [Golgi] + 1-phosphatidyl-1D-myo-inositol (1-16:1, 2-16:1) [Golgi membrane] -> diglyceride (1-16:1, 2-16:1) [Golgi membrane] + inositol phosphomannosylinositol phosphoceramide B' (C26) [Golgi]. inositolphosphotransferase (PI (1-16:1, 2-16:1) MIPC-B' (C26)), encoded by IPT1 [YDR072C].
- inositol phosphomannosylinositol phosphoceramide B' (C26) [Golgi] <-> inositol phosphomannosylinositol phosphoceramide B' (C26) [endoplasmic reticulum]. M(IP)2C transport, no gene assigned.
- mannosylinositol phosphorylceramide B' (C24) [Golgi] + 1-phosphatidyl-1D-myo-inositol (1-16:1, 2-16:1) [Golgi membrane] -> diglyceride (1-16:1, 2-16:1) [Golgi membrane] + inositol phosphomannosylinositol phosphoceramide B' (C24) [Golgi]. inositolphosphotransferase (PI (1-16:1, 2-16:1) MIPC-B' (C24)), encoded by IPT1 [YDR072C].
- inositol phosphomannosylinositol phosphoceramide B' (C24) [Golgi] <-> inositol phosphomannosylinositol phosphoceramide B' (C24) [endoplasmic reticulum]. M(IP)2C transport, no gene assigned.
- mannosylinositol phosphorylceramide C (C24) [Golgi] + 1-phosphatidyl-1D-myo-inositol (1-16:1, 2-16:1) [Golgi membrane] -> inositol phosphomannosylinositol phosphoceramide C (C24) [Golgi] + diglyceride (1-16:1, 2-16:1) [Golgi membrane]. inositolphosphotransferase (PI (1-16:1, 2-16:1) MIPC-C (C24)), encoded by IPT1 [YDR072C].
- inositol phosphomannosylinositol phosphoceramide C (C24) [Golgi] <-> inositol phosphomannosylinositol phosphoceramide C (C24) [endoplasmic reticulum]. M(IP)2C transport, no gene assigned.
- mannosylinositol phosphorylceramide B (C26) [Golgi] + 1-phosphatidyl-1D-myo-inositol (1-16:1, 2-16:1) [Golgi membrane] -> diglyceride (1-16:1, 2-16:1) [Golgi membrane] + inositol phosphomannosylinositol phosphoceramide B (C26) [Golgi]. inositolphosphotransferase (PI (1-16:1, 2-16:1) MIPC-B (C26)), encoded by IPT1 [YDR072C].
- inositol phosphomannosylinositol phosphoceramide B (C26) [Golgi] <-> inositol phosphomannosylinositol phosphoceramide B (C26) [endoplasmic reticulum]. M(IP)2C transport, no gene assigned.
- mannosylinositol phosphorylceramide B (C24) [Golgi] + 1-phosphatidyl-1D-myo-inositol (1-16:1, 2-16:1) [Golgi membrane] -> diglyceride (1-16:1, 2-16:1) [Golgi membrane] + inositol phosphomannosylinositol phosphoceramide B (C24) [Golgi]. inositolphosphotransferase (PI (1-16:1, 2-16:1) MIPC-B (C24)), encoded by IPT1 [YDR072C].
- inositol phosphomannosylinositol phosphoceramide B (C24) [Golgi] <-> inositol phosphomannosylinositol phosphoceramide B (C24) [endoplasmic reticulum]. M(IP)2C transport, no gene assigned.
- 1-phosphatidyl-1D-myo-inositol (1-18:0, 2-16:1) [cytoplasm] <-> 1-phosphatidyl-1D-myo-inositol (1-18:0, 2-16:1) [endoplasmic reticulum membrane]. 1-phosphatidyl-1D-myo-inositol (1-18:0, 2-16:1) transport, cytoplasm-ER membrane, no gene assigned.
- 1-phosphatidyl-1D-myo-inositol (1-18:0, 2-16:1) [endoplasmic reticulum membrane] <-> 1-phosphatidyl-1D-myo-inositol (1-18:0, 2-16:1) [nucleus]. 1-phosphatidyl-1D-myo-inositol (1-18:0, 2-16:1) transport, ER membrane-nucleus, no gene assigned.
- 1-phosphatidyl-1D-myo-inositol (1-18:0, 2-16:1) [endoplasmic reticulum membrane] <-> 1-phosphatidyl-1D-myo-inositol (1-18:0, 2-16:1) [vacuolar membrane]. 1-phosphatidyl-1D-myo-inositol (1-18:0, 2-16:1) transport, ER membrane-vacuolar membrane, no gene assigned.
- 1-phosphatidyl-1D-myo-inositol (1-18:0, 2-16:1) [endoplasmic reticulum membrane] <-> 1-phosphatidyl-1D-myo-inositol (1-18:0, 2-16:1) [cell envelope]. 1-phosphatidyl-1D-myo-inositol (1-18:0, 2-16:1) transport, ER membrane-cell envelope, no gene assigned.
- 1-phosphatidyl-1D-myo-inositol (1-18:0, 2-16:1) [endoplasmic reticulum membrane] <-> 1-phosphatidyl-1D-myo-inositol (1-18:0, 2-16:1) [Golgi membrane]. 1-phosphatidyl-1D-myo-inositol (1-18:0, 2-16:1) transport, ER membrane-Golgi membrane, no gene assigned.
- ceramide-4 (C26) [Golgi] + 1-phosphatidyl-1D-myo-inositol (1-18:0, 2-16:1) [Golgi membrane] -> inositol-P-ceramide D (C26) [Golgi] + diglyceride (1-18:0, 2-16:1) [Golgi membrane]. IPC synthase (PI (1-18:0, 2-16:1) ceramide-4 (C26)), encoded by KEI1 [YDR367W] and AUR1 [YKL004W].
- ceramide-4 (C24) [Golgi] + 1-phosphatidyl-1D-myo-inositol (1-18:0, 2-16:1) [Golgi membrane] -> diglyceride (1-18:0, 2-16:1) [Golgi membrane] + inositol-P-ceramide D (C24) [Golgi]. IPC synthase (PI (1-18:0, 2-16:1) ceramide-4 (C24)), encoded by KEI1 [YDR367W] and AUR1 [YKL004W].
- ceramide-3 (C26) [Golgi] + 1-phosphatidyl-1D-myo-inositol (1-18:0, 2-16:1) [Golgi membrane] -> diglyceride (1-18:0, 2-16:1) [Golgi membrane] + inositol-P-ceramide C (C26) [Golgi]. IPC synthase (PI (1-18:0, 2-16:1) ceramide-3 (C26)), encoded by KEI1 [YDR367W] and AUR1 [YKL004W].
- ceramide-3 (C24) [Golgi] + 1-phosphatidyl-1D-myo-inositol (1-18:0, 2-16:1) [Golgi membrane] -> diglyceride (1-18:0, 2-16:1) [Golgi membrane] + inositol-P-ceramide C (C24) [Golgi]. IPC synthase (PI (1-18:0, 2-16:1) ceramide-3 (C24)), encoded by KEI1 [YDR367W] and AUR1 [YKL004W].
- ceramide-2 (C26) [Golgi] + 1-phosphatidyl-1D-myo-inositol (1-18:0, 2-16:1) [Golgi membrane] -> diglyceride (1-18:0, 2-16:1) [Golgi membrane] + inositol-P-ceramide B (C26) [Golgi]. IPC synthase (PI (1-18:0, 2-16:1) ceramide-2 (C26)), encoded by KEI1 [YDR367W] and AUR1 [YKL004W].
- ceramide-2 (C24) [Golgi] + 1-phosphatidyl-1D-myo-inositol (1-18:0, 2-16:1) [Golgi membrane] -> diglyceride (1-18:0, 2-16:1) [Golgi membrane] + inositol-P-ceramide B (C24) [Golgi]. IPC synthase (PI (1-18:0, 2-16:1) ceramide-2 (C24)), encoded by KEI1 [YDR367W] and AUR1 [YKL004W].
- ceramide-2' (C26) [Golgi] + 1-phosphatidyl-1D-myo-inositol (1-18:0, 2-16:1) [Golgi membrane] -> diglyceride (1-18:0, 2-16:1) [Golgi membrane] + inositol-P-ceramide B' (C26) [Golgi]. IPC synthase (PI (1-18:0, 2-16:1) ceramide-2' (C26)), encoded by KEI1 [YDR367W] and AUR1 [YKL004W].
- ceramide-2' (C24) [Golgi] + 1-phosphatidyl-1D-myo-inositol (1-18:0, 2-16:1) [Golgi membrane] -> diglyceride (1-18:0, 2-16:1) [Golgi membrane] + inositol-P-ceramide B' (C24) [Golgi]. IPC synthase (PI (1-18:0, 2-16:1) ceramide-2' (C24)), encoded by KEI1 [YDR367W] and AUR1 [YKL004W].
- ceramide-1 (C24) [Golgi] + 1-phosphatidyl-1D-myo-inositol (1-18:0, 2-16:1) [Golgi membrane] -> diglyceride (1-18:0, 2-16:1) [Golgi membrane] + inositol-P-ceramide A (C24) [Golgi]. IPC synthase (PI (1-18:0, 2-16:1) ceramide-1 (C24)), encoded by KEI1 [YDR367W] and AUR1 [YKL004W].
- ceramide-1 (C26) [Golgi] + 1-phosphatidyl-1D-myo-inositol (1-18:0, 2-16:1) [Golgi membrane] -> diglyceride (1-18:0, 2-16:1) [Golgi membrane] + inositol-P-ceramide A (C26) [Golgi]. IPC synthase (PI (1-18:0, 2-16:1) ceramide-1 (C26)), encoded by KEI1 [YDR367W] and AUR1 [YKL004W].
- mannosylinositol phosphorylceramide D (C26) [Golgi] + 1-phosphatidyl-1D-myo-inositol (1-18:0, 2-16:1) [Golgi membrane] -> diglyceride (1-18:0, 2-16:1) [Golgi membrane] + inositol phosphomannosylinositol phosphoceramide D (C26) [Golgi]. inositolphosphotransferase (PI (1-18:0, 2-16:1) MIPC-D (C26)), encoded by IPT1 [YDR072C].
- mannosylinositol phosphorylceramide C (C26) [Golgi] + 1-phosphatidyl-1D-myo-inositol (1-18:0, 2-16:1) [Golgi membrane] -> diglyceride (1-18:0, 2-16:1) [Golgi membrane] + inositol phosphomannosylinositol phosphoceramide C (C26) [Golgi]. inositolphosphotransferase (PI (1-18:0, 2-16:1) MIPC-C (C26)), encoded by IPT1 [YDR072C].
- mannosylinositol phosphorylceramide D (C24) [Golgi] + 1-phosphatidyl-1D-myo-inositol (1-18:0, 2-16:1) [Golgi membrane] -> diglyceride (1-18:0, 2-16:1) [Golgi membrane] + inositol phosphomannosylinositol phosphoceramide D (C24) [Golgi]. inositolphosphotransferase (PI (1-18:0, 2-16:1) MIPC-D (C24)), encoded by IPT1 [YDR072C].
- mannosylinositol phosphorylceramide A (C26) [Golgi] + 1-phosphatidyl-1D-myo-inositol (1-18:0, 2-16:1) [Golgi membrane] -> diglyceride (1-18:0, 2-16:1) [Golgi membrane] + inositol phosphomannosylinositol phosphoceramide A (C26) [Golgi]. inositolphosphotransferase (PI (1-18:0, 2-16:1) MIPC-A (C26)), encoded by IPT1 [YDR072C].
- mannosylinositol phosphorylceramide A (C24) [Golgi] + 1-phosphatidyl-1D-myo-inositol (1-18:0, 2-16:1) [Golgi membrane] -> diglyceride (1-18:0, 2-16:1) [Golgi membrane] + inositol phosphomannosylinositol phosphoceramide A (C24) [Golgi]. inositolphosphotransferase (PI (1-18:0, 2-16:1) MIPC-A (C24)), encoded by IPT1 [YDR072C].
- mannosylinositol phosphorylceramide B' (C26) [Golgi] + 1-phosphatidyl-1D-myo-inositol (1-18:0, 2-16:1) [Golgi membrane] -> diglyceride (1-18:0, 2-16:1) [Golgi membrane] + inositol phosphomannosylinositol phosphoceramide B' (C26) [Golgi]. inositolphosphotransferase (PI (1-18:0, 2-16:1) MIPC-B' (C26)), encoded by IPT1 [YDR072C].
- mannosylinositol phosphorylceramide B' (C24) [Golgi] + 1-phosphatidyl-1D-myo-inositol (1-18:0, 2-16:1) [Golgi membrane] -> diglyceride (1-18:0, 2-16:1) [Golgi membrane] + inositol phosphomannosylinositol phosphoceramide B' (C24) [Golgi]. inositolphosphotransferase (PI (1-18:0, 2-16:1) MIPC-B' (C24)), encoded by IPT1 [YDR072C].
- mannosylinositol phosphorylceramide C (C24) [Golgi] + 1-phosphatidyl-1D-myo-inositol (1-18:0, 2-16:1) [Golgi membrane] -> diglyceride (1-18:0, 2-16:1) [Golgi membrane] + inositol phosphomannosylinositol phosphoceramide C (C24) [Golgi]. inositolphosphotransferase (PI (1-18:0, 2-16:1) MIPC-C (C24)), encoded by IPT1 [YDR072C].
- mannosylinositol phosphorylceramide B (C26) [Golgi] + 1-phosphatidyl-1D-myo-inositol (1-18:0, 2-16:1) [Golgi membrane] -> diglyceride (1-18:0, 2-16:1) [Golgi membrane] + inositol phosphomannosylinositol phosphoceramide B (C26) [Golgi]. inositolphosphotransferase (PI (1-18:0, 2-16:1) MIPC-B (C26)), encoded by IPT1 [YDR072C].
- mannosylinositol phosphorylceramide B (C24) [Golgi] + 1-phosphatidyl-1D-myo-inositol (1-18:0, 2-16:1) [Golgi membrane] -> diglyceride (1-18:0, 2-16:1) [Golgi membrane] + inositol phosphomannosylinositol phosphoceramide B (C24) [Golgi]. inositolphosphotransferase (PI (1-18:0, 2-16:1) MIPC-B (C24)), encoded by IPT1 [YDR072C].
- 1-phosphatidyl-1D-myo-inositol (1-18:1, 2-16:1) [cytoplasm] <-> 1-phosphatidyl-1D-myo-inositol (1-18:1, 2-16:1) [endoplasmic reticulum membrane]. 1-phosphatidyl-1D-myo-inositol (1-18:1, 2-16:1) transport, cytoplasm-ER membrane, no gene assigned.
- 1-phosphatidyl-1D-myo-inositol (1-18:1, 2-16:1) [endoplasmic reticulum membrane] <-> 1-phosphatidyl-1D-myo-inositol (1-18:1, 2-16:1) [nucleus]. 1-phosphatidyl-1D-myo-inositol (1-18:1, 2-16:1) transport, ER membrane-nucleus, no gene assigned.
- 1-phosphatidyl-1D-myo-inositol (1-18:1, 2-16:1) [endoplasmic reticulum membrane] <-> 1-phosphatidyl-1D-myo-inositol (1-18:1, 2-16:1) [vacuolar membrane]. 1-phosphatidyl-1D-myo-inositol (1-18:1, 2-16:1) transport, ER membrane-vacuolar membrane, no gene assigned.
- 1-phosphatidyl-1D-myo-inositol (1-18:1, 2-16:1) [endoplasmic reticulum membrane] <-> 1-phosphatidyl-1D-myo-inositol (1-18:1, 2-16:1) [cell envelope]. 1-phosphatidyl-1D-myo-inositol (1-18:1, 2-16:1) transport, ER membrane-cell envelope, no gene assigned.
- 1-phosphatidyl-1D-myo-inositol (1-18:1, 2-16:1) [endoplasmic reticulum membrane] <-> 1-phosphatidyl-1D-myo-inositol (1-18:1, 2-16:1) [Golgi membrane]. 1-phosphatidyl-1D-myo-inositol (1-18:1, 2-16:1) transport, ER membrane-Golgi membrane, no gene assigned.
- ceramide-4 (C26) [Golgi] + 1-phosphatidyl-1D-myo-inositol (1-18:1, 2-16:1) [Golgi membrane] -> inositol-P-ceramide D (C26) [Golgi] + diglyceride (1-18:1, 2-16:1) [Golgi membrane]. IPC synthase (PI (1-18:1, 2-16:1) ceramide-4 (C26)), encoded by KEI1 [YDR367W] and AUR1 [YKL004W].
- ceramide-4 (C24) [Golgi] + 1-phosphatidyl-1D-myo-inositol (1-18:1, 2-16:1) [Golgi membrane] -> diglyceride (1-18:1, 2-16:1) [Golgi membrane] + inositol-P-ceramide D (C24) [Golgi]. IPC synthase (PI (1-18:1, 2-16:1) ceramide-4 (C24)), encoded by KEI1 [YDR367W] and AUR1 [YKL004W].
- 1-phosphatidyl-1D-myo-inositol (1-18:1, 2-16:1) [Golgi membrane] + ceramide-3 (C26) [Golgi] -> inositol-P-ceramide C (C26) [Golgi] + diglyceride (1-18:1, 2-16:1) [Golgi membrane]. IPC synthase (PI (1-18:1, 2-16:1) ceramide-3 (C26)), encoded by KEI1 [YDR367W] and AUR1 [YKL004W].
- 1-phosphatidyl-1D-myo-inositol (1-18:1, 2-16:1) [Golgi membrane] + ceramide-2 (C26) [Golgi] -> inositol-P-ceramide B (C26) [Golgi] + diglyceride (1-18:1, 2-16:1) [Golgi membrane]. IPC synthase (PI (1-18:1, 2-16:1) ceramide-2 (C26)), encoded by KEI1 [YDR367W] and AUR1 [YKL004W].
- ceramide-3 (C24) [Golgi] + 1-phosphatidyl-1D-myo-inositol (1-18:1, 2-16:1) [Golgi membrane] -> inositol-P-ceramide C (C24) [Golgi] + diglyceride (1-18:1, 2-16:1) [Golgi membrane]. IPC synthase (PI (1-18:1, 2-16:1) ceramide-3 (C24)), encoded by KEI1 [YDR367W] and AUR1 [YKL004W].
- 1-phosphatidyl-1D-myo-inositol (1-18:1, 2-16:1) [Golgi membrane] + ceramide-2 (C24) [Golgi] -> inositol-P-ceramide B (C24) [Golgi] + diglyceride (1-18:1, 2-16:1) [Golgi membrane]. IPC synthase (PI (1-18:1, 2-16:1) ceramide-2 (C24)), encoded by KEI1 [YDR367W] and AUR1 [YKL004W].
- 1-phosphatidyl-1D-myo-inositol (1-18:1, 2-16:1) [Golgi membrane] + ceramide-2' (C26) [Golgi] -> inositol-P-ceramide B' (C26) [Golgi] + diglyceride (1-18:1, 2-16:1) [Golgi membrane]. IPC synthase (PI (1-18:1, 2-16:1) ceramide-2' (C26)), encoded by KEI1 [YDR367W] and AUR1 [YKL004W].
- ceramide-2' (C24) [Golgi] + 1-phosphatidyl-1D-myo-inositol (1-18:1, 2-16:1) [Golgi membrane] -> inositol-P-ceramide B' (C24) [Golgi] + diglyceride (1-18:1, 2-16:1) [Golgi membrane]. IPC synthase (PI (1-18:1, 2-16:1) ceramide-2' (C24)), encoded by KEI1 [YDR367W] and AUR1 [YKL004W].
- ceramide-1 (C24) [Golgi] + 1-phosphatidyl-1D-myo-inositol (1-18:1, 2-16:1) [Golgi membrane] -> inositol-P-ceramide A (C24) [Golgi] + diglyceride (1-18:1, 2-16:1) [Golgi membrane]. IPC synthase (PI (1-18:1, 2-16:1) ceramide-1 (C24)), encoded by KEI1 [YDR367W] and AUR1 [YKL004W].
- ceramide-1 (C26) [Golgi] + 1-phosphatidyl-1D-myo-inositol (1-18:1, 2-16:1) [Golgi membrane] -> diglyceride (1-18:1, 2-16:1) [Golgi membrane] + inositol-P-ceramide A (C26) [Golgi]. IPC synthase (PI (1-18:1, 2-16:1) ceramide-1 (C26)), encoded by KEI1 [YDR367W] and AUR1 [YKL004W].
- 1-phosphatidyl-1D-myo-inositol (1-18:1, 2-16:1) [Golgi membrane] + mannosylinositol phosphorylceramide D (C26) [Golgi] -> inositol phosphomannosylinositol phosphoceramide D (C26) [Golgi] + diglyceride (1-18:1, 2-16:1) [Golgi membrane]. inositolphosphotransferase (PI (1-18:1, 2-16:1) MIPC-D (C26)), encoded by IPT1 [YDR072C].
- mannosylinositol phosphorylceramide C (C26) [Golgi] + 1-phosphatidyl-1D-myo-inositol (1-18:1, 2-16:1) [Golgi membrane] -> inositol phosphomannosylinositol phosphoceramide C (C26) [Golgi] + diglyceride (1-18:1, 2-16:1) [Golgi membrane]. inositolphosphotransferase (PI (1-18:1, 2-16:1) MIPC-C (C26)), encoded by IPT1 [YDR072C].
- mannosylinositol phosphorylceramide D (C24) [Golgi] + 1-phosphatidyl-1D-myo-inositol (1-18:1, 2-16:1) [Golgi membrane] -> inositol phosphomannosylinositol phosphoceramide D (C24) [Golgi] + diglyceride (1-18:1, 2-16:1) [Golgi membrane]. inositolphosphotransferase (PI (1-18:1, 2-16:1) MIPC-D (C24)), encoded by IPT1 [YDR072C].
- 1-phosphatidyl-1D-myo-inositol (1-18:1, 2-16:1) [Golgi membrane] + mannosylinositol phosphorylceramide A (C26) [Golgi] -> inositol phosphomannosylinositol phosphoceramide A (C26) [Golgi] + diglyceride (1-18:1, 2-16:1) [Golgi membrane]. inositolphosphotransferase (PI (1-18:1, 2-16:1) MIPC-A (C26)), encoded by IPT1 [YDR072C].
- mannosylinositol phosphorylceramide A (C24) [Golgi] + 1-phosphatidyl-1D-myo-inositol (1-18:1, 2-16:1) [Golgi membrane] -> inositol phosphomannosylinositol phosphoceramide A (C24) [Golgi] + diglyceride (1-18:1, 2-16:1) [Golgi membrane]. inositolphosphotransferase (PI (1-18:1, 2-16:1) MIPC-A (C24)), encoded by IPT1 [YDR072C].
- mannosylinositol phosphorylceramide B' (C26) [Golgi] + 1-phosphatidyl-1D-myo-inositol (1-18:1, 2-16:1) [Golgi membrane] -> inositol phosphomannosylinositol phosphoceramide B' (C26) [Golgi] + diglyceride (1-18:1, 2-16:1) [Golgi membrane]. inositolphosphotransferase (PI (1-18:1, 2-16:1) MIPC-B' (C26)), encoded by IPT1 [YDR072C].
- mannosylinositol phosphorylceramide B' (C24) [Golgi] + 1-phosphatidyl-1D-myo-inositol (1-18:1, 2-16:1) [Golgi membrane] -> inositol phosphomannosylinositol phosphoceramide B' (C24) [Golgi] + diglyceride (1-18:1, 2-16:1) [Golgi membrane]. inositolphosphotransferase (PI (1-18:1, 2-16:1) MIPC-B' (C24)), encoded by IPT1 [YDR072C].
- 1-phosphatidyl-1D-myo-inositol (1-18:1, 2-16:1) [Golgi membrane] + mannosylinositol phosphorylceramide C (C24) [Golgi] -> inositol phosphomannosylinositol phosphoceramide C (C24) [Golgi] + diglyceride (1-18:1, 2-16:1) [Golgi membrane]. inositolphosphotransferase (PI (1-18:1, 2-16:1) MIPC-C (C24)), encoded by IPT1 [YDR072C].
- mannosylinositol phosphorylceramide B (C26) [Golgi] + 1-phosphatidyl-1D-myo-inositol (1-18:1, 2-16:1) [Golgi membrane] -> inositol phosphomannosylinositol phosphoceramide B (C26) [Golgi] + diglyceride (1-18:1, 2-16:1) [Golgi membrane]. inositolphosphotransferase (PI (1-18:1, 2-16:1) MIPC-B (C26)), encoded by IPT1 [YDR072C].
- mannosylinositol phosphorylceramide B (C24) [Golgi] + 1-phosphatidyl-1D-myo-inositol (1-18:1, 2-16:1) [Golgi membrane] -> inositol phosphomannosylinositol phosphoceramide B (C24) [Golgi] + diglyceride (1-18:1, 2-16:1) [Golgi membrane]. inositolphosphotransferase (PI (1-18:1, 2-16:1) MIPC-B (C24)), encoded by IPT1 [YDR072C].
- 1-phosphatidyl-1D-myo-inositol (1-16:0, 2-18:1) [cytoplasm] <-> 1-phosphatidyl-1D-myo-inositol (1-16:0, 2-18:1) [endoplasmic reticulum membrane]. 1-phosphatidyl-1D-myo-inositol (1-16:0, 2-18:1) transport, cytoplasm-ER membrane, no gene assigned.
- 1-phosphatidyl-1D-myo-inositol (1-16:0, 2-18:1) [endoplasmic reticulum membrane] <-> 1-phosphatidyl-1D-myo-inositol (1-16:0, 2-18:1) [nucleus]. 1-phosphatidyl-1D-myo-inositol (1-16:0, 2-18:1) transport, ER membrane-nucleus, no gene assigned.
- 1-phosphatidyl-1D-myo-inositol (1-16:0, 2-18:1) [endoplasmic reticulum membrane] <-> 1-phosphatidyl-1D-myo-inositol (1-16:0, 2-18:1) [vacuolar membrane]. 1-phosphatidyl-1D-myo-inositol (1-16:0, 2-18:1) transport, ER membrane-vacuolar membrane, no gene assigned.
- 1-phosphatidyl-1D-myo-inositol (1-16:0, 2-18:1) [endoplasmic reticulum membrane] <-> 1-phosphatidyl-1D-myo-inositol (1-16:0, 2-18:1) [cell envelope]. 1-phosphatidyl-1D-myo-inositol (1-16:0, 2-18:1) transport, ER membrane-cell envelope, no gene assigned.
- 1-phosphatidyl-1D-myo-inositol (1-16:0, 2-18:1) [endoplasmic reticulum membrane] <-> 1-phosphatidyl-1D-myo-inositol (1-16:0, 2-18:1) [Golgi membrane]. 1-phosphatidyl-1D-myo-inositol (1-16:0, 2-18:1) transport, ER membrane-Golgi membrane, no gene assigned.
- ceramide-4 (C26) [Golgi] + 1-phosphatidyl-1D-myo-inositol (1-16:0, 2-18:1) [Golgi membrane] -> inositol-P-ceramide D (C26) [Golgi] + diglyceride (1-16:0, 2-18:1) [Golgi membrane]. IPC synthase (PI (1-16:0, 2-18:1) ceramide-4 (C26)), encoded by KEI1 [YDR367W] and AUR1 [YKL004W].
- ceramide-4 (C24) [Golgi] + 1-phosphatidyl-1D-myo-inositol (1-16:0, 2-18:1) [Golgi membrane] -> diglyceride (1-16:0, 2-18:1) [Golgi membrane] + inositol-P-ceramide D (C24) [Golgi]. IPC synthase (PI (1-16:0, 2-18:1) ceramide-4 (C24)), encoded by KEI1 [YDR367W] and AUR1 [YKL004W].
- 1-phosphatidyl-1D-myo-inositol (1-16:0, 2-18:1) [Golgi membrane] + ceramide-3 (C26) [Golgi] -> inositol-P-ceramide C (C26) [Golgi] + diglyceride (1-16:0, 2-18:1) [Golgi membrane]. IPC synthase (PI (1-16:0, 2-18:1) ceramide-3 (C26)), encoded by KEI1 [YDR367W] and AUR1 [YKL004W].
- ceramide-3 (C24) [Golgi] + 1-phosphatidyl-1D-myo-inositol (1-16:0, 2-18:1) [Golgi membrane] -> inositol-P-ceramide C (C24) [Golgi] + diglyceride (1-16:0, 2-18:1) [Golgi membrane]. IPC synthase (PI (1-16:0, 2-18:1) ceramide-3 (C24)), encoded by KEI1 [YDR367W] and AUR1 [YKL004W].
- 1-phosphatidyl-1D-myo-inositol (1-16:0, 2-18:1) [Golgi membrane] + ceramide-2 (C26) [Golgi] -> inositol-P-ceramide B (C26) [Golgi] + diglyceride (1-16:0, 2-18:1) [Golgi membrane]. IPC synthase (PI (1-16:0, 2-18:1) ceramide-2 (C26)), encoded by KEI1 [YDR367W] and AUR1 [YKL004W].
- ceramide-2 (C24) [Golgi] + 1-phosphatidyl-1D-myo-inositol (1-16:0, 2-18:1) [Golgi membrane] -> inositol-P-ceramide B (C24) [Golgi] + diglyceride (1-16:0, 2-18:1) [Golgi membrane]. IPC synthase (PI (1-16:0, 2-18:1) ceramide-2 (C24)), encoded by KEI1 [YDR367W] and AUR1 [YKL004W].
- ceramide-2' (C26) [Golgi] + 1-phosphatidyl-1D-myo-inositol (1-16:0, 2-18:1) [Golgi membrane] -> inositol-P-ceramide B' (C26) [Golgi] + diglyceride (1-16:0, 2-18:1) [Golgi membrane]. IPC synthase (PI (1-16:0, 2-18:1) ceramide-2' (C26)), encoded by KEI1 [YDR367W] and AUR1 [YKL004W].
- ceramide-1 (C26) [Golgi] + 1-phosphatidyl-1D-myo-inositol (1-16:0, 2-18:1) [Golgi membrane] -> diglyceride (1-16:0, 2-18:1) [Golgi membrane] + inositol-P-ceramide A (C26) [Golgi]. IPC synthase (PI (1-16:0, 2-18:1) ceramide-1 (C26)), encoded by KEI1 [YDR367W] and AUR1 [YKL004W].
- ceramide-2' (C24) [Golgi] + 1-phosphatidyl-1D-myo-inositol (1-16:0, 2-18:1) [Golgi membrane] -> inositol-P-ceramide B' (C24) [Golgi] + diglyceride (1-16:0, 2-18:1) [Golgi membrane]. IPC synthase (PI (1-16:0, 2-18:1) ceramide-2' (C24)), encoded by KEI1 [YDR367W] and AUR1 [YKL004W].
- ceramide-1 (C24) [Golgi] + 1-phosphatidyl-1D-myo-inositol (1-16:0, 2-18:1) [Golgi membrane] -> inositol-P-ceramide A (C24) [Golgi] + diglyceride (1-16:0, 2-18:1) [Golgi membrane]. IPC synthase (PI (1-16:0, 2-18:1) ceramide-1 (C24)), encoded by KEI1 [YDR367W] and AUR1 [YKL004W].
- 1-phosphatidyl-1D-myo-inositol (1-16:0, 2-18:1) [Golgi membrane] + mannosylinositol phosphorylceramide D (C26) [Golgi] -> inositol phosphomannosylinositol phosphoceramide D (C26) [Golgi] + diglyceride (1-16:0, 2-18:1) [Golgi membrane]. inositolphosphotransferase (PI (1-16:0, 2-18:1) MIPC-D (C26)), encoded by IPT1 [YDR072C].
- 1-phosphatidyl-1D-myo-inositol (1-16:0, 2-18:1) [Golgi membrane] + mannosylinositol phosphorylceramide C (C24) [Golgi] -> inositol phosphomannosylinositol phosphoceramide C (C24) [Golgi] + diglyceride (1-16:0, 2-18:1) [Golgi membrane]. inositolphosphotransferase (PI (1-16:0, 2-18:1) MIPC-C (C24)), encoded by IPT1 [YDR072C].
- mannosylinositol phosphorylceramide C (C26) [Golgi] + 1-phosphatidyl-1D-myo-inositol (1-16:0, 2-18:1) [Golgi membrane] -> inositol phosphomannosylinositol phosphoceramide C (C26) [Golgi] + diglyceride (1-16:0, 2-18:1) [Golgi membrane]. inositolphosphotransferase (PI (1-16:0, 2-18:1) MIPC-C (C26)), encoded by IPT1 [YDR072C].
- mannosylinositol phosphorylceramide D (C24) [Golgi] + 1-phosphatidyl-1D-myo-inositol (1-16:0, 2-18:1) [Golgi membrane] -> inositol phosphomannosylinositol phosphoceramide D (C24) [Golgi] + diglyceride (1-16:0, 2-18:1) [Golgi membrane]. inositolphosphotransferase (PI (1-16:0, 2-18:1) MIPC-D (C24)), encoded by IPT1 [YDR072C].
- mannosylinositol phosphorylceramide A (C24) [Golgi] + 1-phosphatidyl-1D-myo-inositol (1-16:0, 2-18:1) [Golgi membrane] -> inositol phosphomannosylinositol phosphoceramide A (C24) [Golgi] + diglyceride (1-16:0, 2-18:1) [Golgi membrane]. inositolphosphotransferase (PI (1-16:0, 2-18:1) MIPC-A (C24)), encoded by IPT1 [YDR072C].
- mannosylinositol phosphorylceramide B' (C26) [Golgi] + 1-phosphatidyl-1D-myo-inositol (1-16:0, 2-18:1) [Golgi membrane] -> inositol phosphomannosylinositol phosphoceramide B' (C26) [Golgi] + diglyceride (1-16:0, 2-18:1) [Golgi membrane]. inositolphosphotransferase (PI (1-16:0, 2-18:1) MIPC-B' (C26)), encoded by IPT1 [YDR072C].
- 1-phosphatidyl-1D-myo-inositol (1-16:0, 2-18:1) [Golgi membrane] + mannosylinositol phosphorylceramide A (C26) [Golgi] -> inositol phosphomannosylinositol phosphoceramide A (C26) [Golgi] + diglyceride (1-16:0, 2-18:1) [Golgi membrane]. inositolphosphotransferase (PI (1-16:0, 2-18:1) MIPC-A (C26)), encoded by IPT1 [YDR072C].
- mannosylinositol phosphorylceramide B' (C24) [Golgi] + 1-phosphatidyl-1D-myo-inositol (1-16:0, 2-18:1) [Golgi membrane] -> inositol phosphomannosylinositol phosphoceramide B' (C24) [Golgi] + diglyceride (1-16:0, 2-18:1) [Golgi membrane]. inositolphosphotransferase (PI (1-16:0, 2-18:1) MIPC-B' (C24)), encoded by IPT1 [YDR072C].
- mannosylinositol phosphorylceramide B (C26) [Golgi] + 1-phosphatidyl-1D-myo-inositol (1-16:0, 2-18:1) [Golgi membrane] -> inositol phosphomannosylinositol phosphoceramide B (C26) [Golgi] + diglyceride (1-16:0, 2-18:1) [Golgi membrane]. inositolphosphotransferase (PI (1-16:0, 2-18:1) MIPC-B (C26)), encoded by IPT1 [YDR072C].
- mannosylinositol phosphorylceramide B (C24) [Golgi] + 1-phosphatidyl-1D-myo-inositol (1-16:0, 2-18:1) [Golgi membrane] -> inositol phosphomannosylinositol phosphoceramide B (C24) [Golgi] + diglyceride (1-16:0, 2-18:1) [Golgi membrane]. inositolphosphotransferase (PI (1-16:0, 2-18:1) MIPC-B (C24)), encoded by IPT1 [YDR072C].
- 1-phosphatidyl-1D-myo-inositol (1-16:0, 2-16:1) [cytoplasm] <-> 1-phosphatidyl-1D-myo-inositol (1-16:0, 2-16:1) [endoplasmic reticulum membrane]. 1-phosphatidyl-1D-myo-inositol (1-16:0, 2-16:1) transport, cytoplasm-ER membrane, no gene assigned.
- 1-phosphatidyl-1D-myo-inositol (1-16:0, 2-16:1) [endoplasmic reticulum membrane] <-> 1-phosphatidyl-1D-myo-inositol (1-16:0, 2-16:1) [nucleus]. 1-phosphatidyl-1D-myo-inositol (1-16:0, 2-16:1) transport, ER membrane-nucleus, no gene assigned.
- 1-phosphatidyl-1D-myo-inositol (1-16:0, 2-16:1) [endoplasmic reticulum membrane] <-> 1-phosphatidyl-1D-myo-inositol (1-16:0, 2-16:1) [vacuolar membrane]. 1-phosphatidyl-1D-myo-inositol (1-16:0, 2-16:1) transport, ER membrane-vacuolar membrane, no gene assigned.
- 1-phosphatidyl-1D-myo-inositol (1-16:0, 2-16:1) [endoplasmic reticulum membrane] <-> 1-phosphatidyl-1D-myo-inositol (1-16:0, 2-16:1) [cell envelope]. 1-phosphatidyl-1D-myo-inositol (1-16:0, 2-16:1) transport, ER membrane-cell envelope, no gene assigned.
- 1-phosphatidyl-1D-myo-inositol (1-16:0, 2-16:1) [endoplasmic reticulum membrane] <-> 1-phosphatidyl-1D-myo-inositol (1-16:0, 2-16:1) [Golgi membrane]. 1-phosphatidyl-1D-myo-inositol (1-16:0, 2-16:1) transport, ER membrane-Golgi membrane, no gene assigned.
- ceramide-4 (C26) [Golgi] + 1-phosphatidyl-1D-myo-inositol (1-16:0, 2-16:1) [Golgi membrane] -> inositol-P-ceramide D (C26) [Golgi] + diglyceride (1-16:0, 2-16:1) [Golgi membrane]. IPC synthase (PI (1-16:0, 2-16:1) ceramide-4 (C26)), encoded by KEI1 [YDR367W] and AUR1 [YKL004W].
- ceramide-4 (C24) [Golgi] + 1-phosphatidyl-1D-myo-inositol (1-16:0, 2-16:1) [Golgi membrane] -> inositol-P-ceramide D (C24) [Golgi] + diglyceride (1-16:0, 2-16:1) [Golgi membrane]. IPC synthase (PI (1-16:0, 2-16:1) ceramide-4 (C24)), encoded by KEI1 [YDR367W] and AUR1 [YKL004W].
- 1-phosphatidyl-1D-myo-inositol (1-16:0, 2-16:1) [Golgi membrane] + ceramide-3 (C26) [Golgi] -> inositol-P-ceramide C (C26) [Golgi] + diglyceride (1-16:0, 2-16:1) [Golgi membrane]. IPC synthase (PI (1-16:0, 2-16:1) ceramide-3 (C26)), encoded by KEI1 [YDR367W] and AUR1 [YKL004W].